Pathway: Cyanoamino acid metabolism - Escherichia coli O6:K2:H1 CFT073 (UPEC)
KEGG pathway ecc00460
Organism: Escherichia coli O6:K2:H1 CFT073 (UPEC) (Prokaryotes > Bacteria > Enterobacteria > Escherichia)
The steps and any description are KEGG's general ones. This genome's genes are matched to them by orthology.
Class: Metabolism > Metabolism of other amino acids

## Reactions
  L-Aspartate => L-Asparagine. ATP + L-Aspartate + Ammonia <=> AMP + Diphosphate + L-Asparagine (R00483, EC 6.3.1.1). Catalysed by aspartate--ammonia ligase: asnA (c4672).
  L-Asparagine => L-Aspartate. L-Asparagine + H2O <=> L-Aspartate + Ammonia (R00485, EC 3.5.1.1). Catalysed by L-asparaginase: ansA (c2171), ansB (c3543); L-asparaginase / beta-aspartyl-peptidase: ybiK (c0913).
  3-Cyano-L-alanine => gamma-Glutamyl-beta-cyanoalanine. 3-Cyano-L-alanine + L-Glutamate <=> gamma-Glutamyl-beta-cyanoalanine + H2O (R03970, EC 2.3.2.2). Catalysed by gamma-glutamyltranspeptidase / glutathione hydrolase: ggt (c4236).
  3-Aminopropiononitrile => gamma-Glutamyl-beta-aminopropiononitrile. 3-Aminopropiononitrile + L-Glutamate <=> gamma-Glutamyl-beta-aminopropiononitrile + H2O (R03971, EC 2.3.2.2). Catalysed by gamma-glutamyltranspeptidase / glutathione hydrolase: ggt.
  Dhurrin => (S)-4-Hydroxymandelonitrile. Dhurrin + H2O <=> (S)-4-Hydroxymandelonitrile + beta-D-Glucose (R10035, EC 3.2.1.21). Catalysed by beta-glucosidase: bglX (c2663).
  Glycine <=> L-Serine. 5,10-Methylenetetrahydrofolate + Glycine + H2O <=> Tetrahydrofolate + L-Serine (R00945, EC 2.1.2.1). Catalysed by glycine hydroxymethyltransferase: glyA (c3073).
  Prunasin => Mandelonitrile. Prunasin + H2O <=> Mandelonitrile + D-Glucose (R02558, EC 3.2.1.21). Catalysed by beta-glucosidase: bglX.
  Amygdalin => Prunasin. Prunasin + D-Glucose <=> Amygdalin + H2O (R02985, EC 3.2.1.21). Catalysed by beta-glucosidase: bglX.
  Lotaustralin => (2R)-2-Hydroxy-2-methylbutanenitrile. Lotaustralin + H2O <=> (2R)-2-Hydroxy-2-methylbutanenitrile + beta-D-Glucose (R10039, EC 3.2.1.21). Catalysed by beta-glucosidase: bglX.
  Linamarin => Acetone cyanohydrin. Linamarin + H2O <=> Acetone cyanohydrin + beta-D-Glucose (R10040, EC 3.2.1.21). Catalysed by beta-glucosidase: bglX.
